Published model iSO783: Pyruvate metabolism
Organism: Shewanella oneidensis MR-1
7 reactions and 9 genes.
The model file names no subsystems; reactions are grouped by the subsystem or pathway that their identifiers have in BiGG, VMH, KEGG or MetaCyc, so a group may be only a fragment of its pathway.

1. Acetate kinase, EC 2.7.2.1, 2.7.2.15
   ac + atp <-> actp + adp  (cytoplasm)
   Genes: SO2915 or SO3613

2. Phosphotransacetylase, EC 2.3.1.8
   accoa + pi <-> actp + coa  (cytoplasm)
   Genes: SO2916

3. Acetyl-CoA synthetase, EC 6.2.1.1
   ac + atp + coa -> accoa + amp + ppi  (cytoplasm)
   Genes: SO2743

4. Pyruvate formate lyase, EC 2.3.1.54
   coa + pyr <-> accoa + for  (cytoplasm)
   Genes: SO2912 and SO2913

5. Alcohol dehydrogenase (ethanol), EC 1.1.1.1, 1.1.1.71
   etoh + nad <-> acald + h + nadh  (cytoplasm)
   Genes: SO2136

6. ACALDi
   acald + coa + nad -> accoa + h + nadh  (cytoplasm)
   Genes: SO2136

7. Sodium transport out via ABC system, EC 3.6.3.15, 3.6.3.7
   atp [cytoplasm] + h2o [cytoplasm] + na1 [cytoplasm] -> adp [cytoplasm] + h [cytoplasm] + na1 [extracellular] + pi [cytoplasm]
   Genes: SO0069 and SO0070